A KEGG organism pathway
Organism: Corynebacterium pseudotuberculosis PAT10 (Prokaryotes > Bacteria > Actinomycetota > Corynebacterium)
Derived from the reference map by orthology, which does not show that the pathway is active here.

Interactions and regulation (reference wiring, genes placed by orthology)
  yvqK activates Cob(II)alamin by binding.
  Cobamide coenzyme activates sbm/mutA.
  Cobamide coenzyme binds CpPAT10_1062 [MMAA].
  CpPAT10_1062 [MMAA] binds sbm/mutA.

Genes
  yvqK (CpPAT10_1696): Cob(I)yrinic acid a,c-diamide adenosyltransferase [K00798; EC 2.5.1.17]
  CpPAT10_1062: Arginine/ornithine transport system ATPase [K07588; EC 3.6.5.-]
  sbm (CpPAT10_1063): Methylmalonyl-CoA mutase large subunit [K01847; EC 5.4.99.2]
  mutA (CpPAT10_1064): Methylmalonyl-CoA mutase small subunit [K01847; EC 5.4.99.2]
  metH (CpPAT10_1046): Methionine synthase [K00548; EC 2.1.1.13]

Name of this pathway: Cobalamin transport and metabolism - Corynebacterium pseudotuberculosis PAT10
KEGG pathway cpz04980
Class: Organismal Systems > Digestive system
